One subsystem of KBase model GCF_001190745.1, a genome-scale metabolic model of Campylobacter gracilis: 3 reactions and 2 genes.
The model file names no subsystems; reactions are grouped by the subsystem or pathway that their identifiers have in BiGG, VMH, KEGG or MetaCyc, so a group may be only a fragment of its pathway.

- H2O [cytosol] → H2O [extracellular space]. H2Ot5, no gene assigned.
- L-Glutamate [extracellular space] + H+ [extracellular space] ⇌ L-Glutamate [cytosol] + H+ [cytosol]. GLUt2, encoded by CGRAC_RS09605.
- L-Lysine [cytosol] + H+ [extracellular space] ⇌ L-Lysine [extracellular space] + H+ [cytosol]. L-lysine transport out via proton antiport reversible, encoded by CGRAC_RS09765.

Subsystem: Transport, Vacuolar